bin16.mdl (vicru93/Community-scale-metabolic-modelling-in-AD): Glycolysis / Gluconeogenesis
Organism: an organism or community that the file does not name
15 reactions and 24 genes.
The model file names no subsystems; reactions are grouped by the subsystem or pathway that their identifiers have in BiGG, VMH, KEGG or MetaCyc, so a group may be only a fragment of its pathway.

reaction | equation | compartment | EC | gene rule | PMID
ATP:oxaloacetate carboxy-lyase (transphosphorylating;phosphoenolpyruvate-forming) | ATP + Oxaloacetate -> ADP + CO2 + Phosphoenolpyruvate | cytosol | 4.1.1.49 | bin16.fa_assembly.RAST.CDS.221_mRNA and bin16.fa_assembly.RAST.CDS.919 and bin16.fa_assembly.RAST.CDS.919_mRNA and bin16.fa_assembly.RAST.CDS.221 | -
2-phospho-D-glycerate hydro-lyase (phosphoenolpyruvate-forming) | 2-Phospho-D-glycerate <-> H2O + Phosphoenolpyruvate | cytosol | 4.2.1.11 | bin16.fa_assembly.RAST.CDS.865_mRNA and bin16.fa_assembly.RAST.CDS.865 | -
(S)-Lactate:NAD+ oxidoreductase | NAD + L-Lactate <-> NADH + Pyruvate + H+ | cytosol | 1.1.1.27 | bin16.fa_assembly.RAST.CDS.793 and bin16.fa_assembly.RAST.CDS.793_mRNA | -
pyruvate:thiamin diphosphate acetaldehydetransferase (decarboxylating) | Pyruvate + TPP + H+ -> CO2 + 2-Hydroxyethyl-ThPP | cytosol | 4.1.1.1, 1.2.4.1, 2.2.1.6 | - | -
rxn00544 | 2-Hydroxyethyl-ThPP -> TPP + Acetaldehyde | cytosol | 4.1.1.1 | - | -
Acetaldehyde:NAD+ oxidoreductase | H2O + NAD + Acetaldehyde -> NADH + Acetate + 2 H+ | cytosol | 1.2.1.5, 1.2.1.3 | bin16.fa_assembly.RAST.CDS.435 and bin16.fa_assembly.RAST.CDS.435_mRNA | -
Ethanol:NAD+ oxidoreductase | NAD + Ethanol <-> NADH + H+ + Acetaldehyde | cytosol | 1.1.1.1, 1.1.1.71 | bin16.fa_assembly.RAST.CDS.212 and bin16.fa_assembly.RAST.CDS.800 and bin16.fa_assembly.RAST.CDS.800_mRNA and bin16.fa_assembly.RAST.CDS.212_mRNA | -
pyruvate:ferredoxin 2-oxidoreductase (CoA-acetylating) | CoA + Pyruvate + 2 Oxidizedferredoxin -> CO2 + Acetyl-CoA + H+ + 2 Reducedferredoxin | cytosol | 1.2.7.1, 1.2.7.- | - | -
glycogen synthase (ADPGlc) | ADPglucose + glycogen(n-1) <-> ADP + Glycogen | cytosol | 2.4.1.21 | bin16.fa_assembly.RAST.CDS.687_mRNA and bin16.fa_assembly.RAST.CDS.687 | -
2-Phospho-D-glycerate 2,3-phosphomutase | 2-Phospho-D-glycerate <-> 3-Phosphoglycerate | cytosol | 5.4.2.11, 5.4.2.1, 5.4.2.12 | bin16.fa_assembly.RAST.CDS.113_mRNA and bin16.fa_assembly.RAST.CDS.113 | -
alpha-D-Glucose 1-phosphate 1,6-phosphomutase | Glucose-1-phosphate <-> D-glucose-6-phosphate | cytosol | 5.4.2.2, 5.4.2.5 | bin16.fa_assembly.RAST.CDS.62_mRNA and bin16.fa_assembly.RAST.CDS.62 | -
D-glucose-6-phosphate aldose-ketose-isomerase | D-glucose-6-phosphate <-> D-fructose-6-phosphate | cytosol | 5.3.1.9 | bin16.fa_assembly.RAST.CDS.118 and bin16.fa_assembly.RAST.CDS.118_mRNA | -
D-glucose 1-epimerase | D-Glucose <-> beta-D-Glucose | cytosol | 5.1.3.3 | bin16.fa_assembly.RAST.CDS.723 and bin16.fa_assembly.RAST.CDS.723_mRNA | -
phosphoglucose mutase | Glucose-1-phosphate <-> 6-O-phosphonato-alpha-D-glucopyranose | cytosol | 5.4.2.2 | bin16.fa_assembly.RAST.CDS.62_mRNA and bin16.fa_assembly.RAST.CDS.62 | -
D-glyceraldehyde-3-phosphate aldose-ketose-isomerase | Glyceraldehyde3-phosphate -> Glycerone-phosphate | cytosol | 5.3.1.1 | - | -